One subsystem of TBepi2754_SEED_model (celawson87/reverseEcology), a genome-scale metabolic model of an organism or community that the file does not name: 9 reactions and 6 genes.
The model file names no subsystems; reactions are grouped by the subsystem or pathway that their identifiers have in BiGG, VMH, KEGG or MetaCyc, so a group may be only a fragment of its pathway.

1. ATP:D-tagatose-6-phosphate 1-phosphotransferase, EC 2.7.1.145
   ATP + D-Tagatose 6-phosphate ⇌ ADP + D-Tagatose 1,6-biphosphate  (cytosol_0)
   Genes: kb|g.261652.CDS.1009

2. D-Tagatose 1,6-bisphosphate triosephosphate lyase, EC 4.1.2.40
   D-Tagatose 1,6-biphosphate ⇌ Glyceraldehyde3-phosphate + Glycerone-phosphate  (cytosol_0)
   Genes: kb|g.261652.CDS.386

3. UDPglucose 4-epimerase, EC 5.1.3.2
   UDP-glucose ⇌ UDP-galactose  (cytosol_0)
   Genes: kb|g.261652.CDS.990

4. UTP:alpha-D-hexose-1-phosphate uridylyltransferase, EC 2.7.7.10
   D-Galactose 1-phosphate + UTP ⇌ UDP-galactose + PPi  (cytosol_0)
   Genes: kb|g.261652.CDS.409

5. rxn03838, EC 3.2.1.22
   Manninotriose + H2O → Melibiose + Galactose  (cytosol_0)
   Genes: kb|g.261652.CDS.1225

6. ATP:D-galactose 1-phosphotransferase, EC 2.7.1.6
   ATP + Galactose ⇌ D-Galactose 1-phosphate + ADP  (cytosol_0)
   Genes: kb|g.261652.CDS.586

7. alpha-D-Glucoside glucohydrolase, EC 3.2.1.22
   H2O + Melibiose ⇌ D-Glucose + Galactose  (cytosol_0)
   Genes: kb|g.261652.CDS.1225

8. a-galactosidase (stachyose), EC 3.2.1.22
   H2O + Stachyose → Melitose + Galactose  (cytosol_0)
   Genes: kb|g.261652.CDS.1225

9. Raffinose galactohydrolase, EC 3.2.1.22
   H2O + Melitose → Sucrose + Galactose  (cytosol_0)
   Genes: kb|g.261652.CDS.1225

Subsystem: Galactose metabolism